One subsystem of GCF_000154205.1_ASM15420v1_genomic (zimmmermann-kogadeeva-group/GEMsembler), a genome-scale metabolic model of an organism or community that the file does not name: 3 reactions.

- 2 GSH + Insulin ⇌ Oxidized glutathione + Insulin dithiol in the cytosol. Glutathione:protein-disulfide oxidoreductase (EC 1.8.4.2), no gene assigned.
- Oxidized glutathione + Protein dithiol ⇌ 2 GSH + Protein disulfide in the cytosol. Glutathione:protein-disulfide oxidoreductase (EC 1.8.4.2), no gene assigned.
- 2 GSH + glutaredoxin (oxidized) ⇌ Oxidized glutathione + glutaredoxin (reduced) in the cytosol. glutaredoxin reductase (EC 1.8.4.2), no gene assigned.

Subsystem: glutathione-glutaredoxin redox reactions